Glycolysis/gluconeogenesis in Lactococcus garvieae 8831
Subsystem of AGORA2 Lactococcus garvieae 8831, a genome-scale metabolic model of Lactococcus garvieae 8831, version 2.01. It holds 32 reactions and 66 genes.
Reactions are grouped by the subsystem they have in other AGORA2 strains.

1. 6-phospho-beta-glucosidase (6PHBG), EC 3.2.1.86
   Water + Salicin 6-phosphate => 2-(Hydroxymethyl)phenol + D-Glucose 6-phosphate  (cytoplasm)
   Genes: WP_019292038.1 or WP_019294068.1 or WP_019293903.1 or LG8831_RS0106365 or LG8831_RS0107095 or WP_019293769.1 or WP_019294067.1 or WP_019293869.1 or WP_019293545.1 or WP_019293460.1 or LG8831_RS0103865 or LG8831_RS0101390 or LG8831_RS0108365 or LG8831_RS0107090 or LG8831_RS0108360

2. alpha-D-Glucose 6-phosphate ketol-isomerase (G6PI), EC 5.3.1.9
   D-Glucose 6-phosphate <=> beta-D-glucose 6-phosphate  (cytoplasm)
   Genes: I6G86_RS02470 [WP_003133148.1] or LG8831_RS0102840

3. beta-D-Glucose 6-phosphate ketol-isomerase (G6PI3), EC 5.3.1.9
   beta-D-glucose 6-phosphate <=> D-Fructose 6-phosphate  (cytoplasm)
   Genes: LG8831_RS0102840 or I6G86_RS02470 [WP_003133148.1]

4. Phosphofructokinase (PFK), EC 2.7.1.11
   ATP + D-Fructose 6-phosphate => ADP + D-Fructose 1,6-bisphosphate + proton  (cytoplasm)
   Genes: 913847.4.1083_22.peg

5. Fructose-Bisphosphate Aldolase (FBA), EC 4.1.2.13
   D-Fructose 1,6-bisphosphate <=> Dihydroxyacetone phosphate + Glyceraldehyde 3-phosphate  (cytoplasm)
   Genes: 913847.4.1577_5.peg

6. Triose-Phosphate Isomerase (TPI), EC 5.3.1.1
   Dihydroxyacetone phosphate <=> Glyceraldehyde 3-phosphate  (cytoplasm)
   Genes: 913847.4.1638_45.peg

7. Glyceraldehyde-3-Phosphate Dehydrogenase (GAPD), EC 1.2.1.12, 1.2.1.59
   Glyceraldehyde 3-phosphate + Nicotinamide adenine dinucleotide + hydrogenphosphate <=> 3-Phospho-D-glyceroyl phosphate + proton + Nicotinamide adenine dinucleotide - reduced  (cytoplasm)
   Genes: 913847.4.1841_11.peg

8. Phosphoglycerate Kinase (PGK), EC 2.7.2.3
   3-Phospho-D-glycerate + ATP <=> 3-Phospho-D-glyceroyl phosphate + ADP  (cytoplasm)
   Genes: 913847.4.49_30.peg

9. Fructose-Bisphosphatase (FBP), EC 3.1.3.11
   D-Fructose 1,6-bisphosphate + Water => D-Fructose 6-phosphate + hydrogenphosphate  (cytoplasm)
   Genes: 913847.4.1906_9.peg

10. Glucose-6-Phosphate Isomerase (PGI), EC 5.3.1.9
   D-Glucose 6-phosphate <=> D-Fructose 6-phosphate  (cytoplasm)
   Genes: 913847.4.524_27.peg

11. phosphoglucomutase (PGMT2), EC 5.4.2.2
   beta D-Glucose 1-phosphate <=> beta-D-glucose 6-phosphate  (cytoplasm)
   Genes: LG8831_RS0106575 or WP_019293806.1 or WP_019293806.1 or LG8831_RS0106575

12. Phosphoglucomutase (PGMT), EC 5.4.2.2, 5.4.2.5, 5.4.2.8
   D-Glucose 1-phosphate <=> D-Glucose 6-phosphate  (cytoplasm)
   Genes: WP_019292960.1 or LG8831_RS0100295 or WP_019293806.1 or LG8831_RS0106575

13. Salicin 6 phosphate glucohydrolase (6PHBG2), EC 3.2.1.86
   Water + Salicin 6-phosphate => 2-(Hydroxymethyl)phenol + beta-D-glucose 6-phosphate  (cytoplasm)
   Genes: WP_019292038.1 or WP_019294068.1 or WP_019293903.1 or LG8831_RS0106365 or LG8831_RS0107095 or WP_019293769.1 or WP_019293869.1 or WP_019294067.1 or WP_019293545.1 or LG8831_RS0103865 or WP_019293460.1 or LG8831_RS0101390 or LG8831_RS0108365 or LG8831_RS0107090 or LG8831_RS0108360 or WP_019292038.1 or WP_019294068.1 or WP_019293903.1 or WP_019293869.1 or WP_019294067.1 or WP_019293545.1 or LG8831_RS0106365 or LG8831_RS0107095 or WP_019293769.1 or LG8831_RS0101390 or LG8831_RS0108365 or WP_019293460.1 or LG8831_RS0103865 or LG8831_RS0108360 or LG8831_RS0107090

14. Arbutin 6-phosphate glucohydrolase (AB6PGH), EC 3.2.1.86
   Arbutin 6-phosphate + Water => D-Glucose 6-phosphate + Hydroquinone  (cytoplasm)
   Genes: LG8831_RS0108360 or LG8831_RS0107090 or LG8831_RS0101390 or LG8831_RS0108365 or WP_019293460.1 or LG8831_RS0103865 or WP_019293869.1 or WP_019294067.1 or WP_019293545.1 or LG8831_RS0106365 or LG8831_RS0107095 or WP_019293769.1 or WP_019292038.1 or WP_019294068.1 or WP_019293903.1

15. Arbutin 6-phosphate glucohydrolase (AB6PGH2), EC 3.2.1.86
   Arbutin 6-phosphate + Water => beta-D-glucose 6-phosphate + Hydroquinone  (cytoplasm)
   Genes: WP_019292038.1 or WP_019293903.1 or WP_019294068.1 or WP_019293545.1 or WP_019294067.1 or WP_019293869.1 or WP_019293769.1 or LG8831_RS0107095 or LG8831_RS0106365 or LG8831_RS0108365 or LG8831_RS0101390 or LG8831_RS0103865 or WP_019293460.1 or LG8831_RS0108360 or LG8831_RS0107090 or WP_019292038.1 or WP_019293903.1 or WP_019294068.1 or LG8831_RS0106365 or LG8831_RS0107095 or WP_019293769.1 or WP_019294067.1 or WP_019293869.1 or WP_019293545.1 or LG8831_RS0103865 or WP_019293460.1 or LG8831_RS0101390 or LG8831_RS0108365 or LG8831_RS0107090 or LG8831_RS0108360

16. alpha-D-Hexose 1-phosphate 1,6-phosphomutase (AHPPM)
   alpha-D-Hexose 1-phosphate <=> alpha-D-Hexose 6-phosphate  (cytoplasm)
   Genes: LG8831_RS0106575 or WP_019293806.1

17. alcohol dehydrogenase (ethanol) (ALCD2x), EC 1.1.1.1, 1.1.1.71
   Ethanol + Nicotinamide adenine dinucleotide <=> Acetaldehyde + proton + Nicotinamide adenine dinucleotide - reduced  (cytoplasm)
   Genes: WP_029345651.1 or WP_035005324.1 or LG8831_RS0110350 or LG8831_RS0102820 or LG8831_RS0107575 or LG8831_RS0107575 or LG8831_RS0102820 or LG8831_RS0110350 or WP_035005324.1 or WP_029345651.1

18. 6-phospho-beta-glucosidase (BGLA1), EC 3.2.1.86
   6-Phospho-beta-D-glucosyl-(1,4)-D-glucose + Water => D-Glucose 6-phosphate + D-glucose  (cytoplasm)
   Genes: LG8831_RS0107090 or LG8831_RS0108360 or WP_019293460.1 or LG8831_RS0103865 or LG8831_RS0101390 or LG8831_RS0108365 or LG8831_RS0106365 or LG8831_RS0107095 or WP_019293769.1 or WP_019293869.1 or WP_019294067.1 or WP_019293545.1 or WP_019292038.1 or WP_019294068.1 or WP_019293903.1 or LG8831_RS0101390 or LG8831_RS0108365 or LG8831_RS0103865 or WP_019293460.1 or LG8831_RS0108360 or LG8831_RS0107090 or WP_019294068.1 or WP_019292038.1 or WP_019293903.1 or WP_019294067.1 or WP_019293869.1 or WP_019293545.1 or LG8831_RS0106365 or LG8831_RS0107095 or WP_019293769.1

19. aldose 1-epimerase (glucose), reversible (GALM1r), EC 5.1.3.3
   beta D-glucose <=> D-glucose  (cytoplasm)
   Genes: LG8831_RS0109225

20. Hexokinase (D-Glucose:ATP) (HEX1), EC 2.7.1.1, 2.7.1.2
   ATP + D-glucose => ADP + D-Glucose 6-phosphate + proton  (cytoplasm)
   Genes: LG8831_RS0109665 or WP_019294234.1

21. Enolase (ENO), EC 4.2.1.11
   D-Glycerate 2-phosphate <=> Water + Phosphoenolpyruvate  (cytoplasm)
   Genes: 913847.4.1819_3.peg

22. Pyruvate Kinase (PYK), EC 2.7.1.40
   ADP + proton + Phosphoenolpyruvate => ATP + Pyruvate  (cytoplasm)
   Genes: 913847.4.1082_36.peg

23. L-Lactate Dehydrogenase (LDH_L), EC 1.1.1.27
   L-lactate + Nicotinamide adenine dinucleotide <=> proton + Nicotinamide adenine dinucleotide - reduced + Pyruvate  (cytoplasm)
   Genes: WP_019291434.1 or LG8831_RS0105840 or WP_019293709.1 or LG8831_RS0100700 or LG8831_RS0105045 or LG8831_RS0105840 or WP_019291434.1 or LG8831_RS0105045 or WP_019293709.1 or LG8831_RS0100700

24. Pyruvate,phosphate dikinase. (PPDK), EC 2.7.9.1
   ATP + hydrogenphosphate + Pyruvate => AMP + proton + Phosphoenolpyruvate + Diphosphate  (cytoplasm)
   Genes: WP_019294042.1 or LG8831_RS0108135

25. fructose-1-phosphate kinase (FRUK), EC 2.7.1.56
   ATP + D-Fructose 1-phosphate => ADP + D-Fructose 1,6-bisphosphate + proton  (cytoplasm)
   Genes: ((LG8831_RS0110105 or WP_019294299.1) and (LG8831_RS0110125 or WP_019294303.1 or WP_019292080.1 or LG8831_RS0102485)) or LG8831_RS0109220 or WP_019294180.1

26. glucose-1-phosphate adenylyltransferase (GLGC), EC 2.7.7.27
   ATP + D-Glucose 1-phosphate + proton => ADP alpha-D-glucoside(2-) + Diphosphate  (cytoplasm)
   Genes: LG8831_RS0110065 and (WP_019294293.1 or LG8831_RS0110070)

27. ATPD-glucose 6-phosphotransferase (HEXb), EC 2.7.1.1
   ATP + beta D-glucose => ADP + beta-D-glucose 6-phosphate + proton  (cytoplasm)
   Genes: LG8831_RS0109665 or WP_019294234.1

28. pyruvate dehydrogenase (dihydrolipoamide) reversible (PDHbr), EC 2.3.1.12
   S-Acetyldihydrolipoamide + Coenzyme A <=> Acetyl-CoA + dihydrolipoamide  (cytoplasm)
   Genes: LG8831_RS0105435

29. pyruvate dehydrogenase (dihydrolipoamide dehydrogenase) (PDHc), EC 1.8.1.4
   dihydrolipoamide + Nicotinamide adenine dinucleotide => proton + lipoamide + Nicotinamide adenine dinucleotide - reduced  (cytoplasm)
   Genes: WP_019293961.1 or LG8831_RS0105430 or LG8831_RS0107700

30. 3-Phospho-D-erythronate hydro-lyase (PEHL)
   3-Phospho-D-erythronate <=> Water + Phosphoenol-4-deoxy-3-tetrulosonate  (cytoplasm)
   Genes: WP_019293218.1 or LG8831_RS0102275

31. Phosphofructokinase (PFK_2), EC 2.7.1.11
   ATP + D-Tagatose 6-phosphate => ADP + proton + D-Tagatose 1,6-biphosphate  (cytoplasm)
   Genes: ((WP_019292080.1 or LG8831_RS0102485 or WP_019294303.1 or LG8831_RS0110125) and (WP_019294299.1 or LG8831_RS0110105)) or LG8831_RS0105850 or LG8831_RS0107950 or LG8831_RS0108300 or WP_019294180.1 or LG8831_RS0109220

32. Phosphoglycerate Mutase (PGM), EC 5.4.2.1, 5.4.2.11, 5.4.2.12
   D-Glycerate 2-phosphate <=> 3-Phospho-D-glycerate  (cytoplasm)
   Genes: 913847.4.1748_33.peg

Genes: WP_019292038.1, WP_019294068.1, WP_019293903.1, LG8831_RS0106365, LG8831_RS0107095, WP_019293769.1, WP_019294067.1, WP_019293869.1, WP_019293545.1, WP_019293460.1, LG8831_RS0103865, LG8831_RS0101390, LG8831_RS0108365, LG8831_RS0107090, LG8831_RS0108360, LG8831_RS0106575, WP_019293806.1, WP_029345651.1, WP_035005324.1, LG8831_RS0110350, LG8831_RS0102820, LG8831_RS0107575, 913847.4.1819_3.peg, 913847.4.1577_5.peg, 913847.4.1906_9.peg, LG8831_RS0110105, WP_019294299.1, LG8831_RS0110125, WP_019294303.1, WP_019292080.1, LG8831_RS0102485, LG8831_RS0109220, WP_019294180.1, I6G86_RS02470, LG8831_RS0102840, LG8831_RS0109225, 913847.4.1841_11.peg, LG8831_RS0110065, WP_019294293.1, LG8831_RS0110070, LG8831_RS0109665, WP_019294234.1, WP_019291434.1, LG8831_RS0105840, WP_019293709.1, LG8831_RS0100700, LG8831_RS0105045, LG8831_RS0105435, WP_019293961.1, LG8831_RS0105430, LG8831_RS0107700, WP_019293218.1, LG8831_RS0102275, 913847.4.1083_22.peg, LG8831_RS0105850, LG8831_RS0107950, LG8831_RS0108300, 913847.4.524_27.peg, 913847.4.49_30.peg, 913847.4.1748_33.peg, WP_019292960.1, LG8831_RS0100295, WP_019294042.1, LG8831_RS0108135, 913847.4.1082_36.peg, 913847.4.1638_45.peg